Toluene degradation - Zymomonas mobilis subsp. mobilis ZM4
KEGG pathway zmo00623
Organism: Zymomonas mobilis subsp. mobilis ZM4 (Prokaryotes > Bacteria > Alphaproteobacteria > Zymomonas)
Derived from the reference map by orthology, which does not show that the pathway is active here.
Class: Metabolism > Xenobiotics biodegradation and metabolism

Reactions
- 3-Chloro-2-methyldienelactone => 3-Chloro-2-methylmaleylacetate. 3-Chloro-2-methyldienelactone + H2O <=> 3-Chloro-2-methylmaleylacetate (R09220, EC 3.1.1.45). Catalysed by carboxymethylenebutenolidase: ZMO1351, ZMO1992.
- 2-Chloro-5-methyl-cis-dienelactone => 2-Chloro-5-methylmaleylacetate. 2-Chloro-5-methyl-cis-dienelactone + H2O <=> 2-Chloro-5-methylmaleylacetate (R09222, EC 3.1.1.45). Catalysed by carboxymethylenebutenolidase: ZMO1351, ZMO1992.
